Organism: Homo sapiens
Category: Metabolic

Summary:
A triglyceride (TG, triacylglycerol, TAG, or triacylglyceride) is an ester derived from glycerol and three fatty acids. Triglycerides are the main constituents of body fat in humans and other animals, as well as vegetable fat. They are also present in the blood to enable the bidirectional transference of adipose fat and blood glucose from the liver, and are a major component of human skin oils. (Wikipedia) De novo biosynthesis of triglycerides is also known as the phosphatidic acid pathway, and it is mainly associated with the liver and adipose tissue. All membrane-localized enzymes are coloured dark green in the image. First, dihydroxyacetone phosphate (or glycerone phosphate) from glycolysis is used by the cytosolic enzyme glycerol-3-phosphate dehydrogenase [NAD(+)] to synthesize sn-glycerol 3-phosphate. Second, the mitochondrial outer membrane enzyme glycerol-3-phosphate acyltransferase esterifies an acyl-group to the sn-1 position of sn-glycerol 3-phosphate to form 1-acyl-sn-glycerol 3-phosphate (lysophosphatidic acid or LPA). The next three steps are localized to the endoplasmic reticulum membrane. The enzyme 1-acyl-sn-glycerol-3-phosphate acyltransferase converts LPA into phosphatidic acid (1,2-diacyl-sn-glycerol 3-phosphate) by esterifying an acyl-group to the sn-2 position of the glycerol backbone. Next, magnesium-dependent phosphatidate phosphatase catalyzes the conversion of phosphatidic acid into diacylglycerol. Last, the enzyme diacylglycerol O-acyltransferase synthesizes triacylglycerol from diacylglycerol and a fatty acyl-CoA.

Reactions and transport:
1. NADH + Dihydroxyacetone phosphate + Hydrogen Ion => NAD + Glycerol 3-phosphate; catalysed by Glycerol-3-phosphate dehydrogenase [NAD(+)], cytoplasmic (GPD1)
2. Glycerol 3-phosphate + Adrenoyl-CoA => Coenzyme A + LPA(22:4(7Z,10Z,13Z,16Z)/0:0); catalysed by Glycerol-3-phosphate acyltransferase 1, mitochondrial (GPAM)
3. LPA(22:4(7Z,10Z,13Z,16Z)/0:0) + Pentadecanoyl-CoA => Coenzyme A + PA(22:4(7Z,10Z,13Z,16Z)/15:0); catalysed by 1-acyl-sn-glycerol-3-phosphate acyltransferase alpha (AGPAT1)
4. Water + PA(22:4(7Z,10Z,13Z,16Z)/15:0) => DG(22:4(7Z,10Z,13Z,16Z)/15:0/0:0) + Phosphate; catalysed by Phosphatidate phosphatase LPIN1 (LPIN1)
5. DG(22:4(7Z,10Z,13Z,16Z)/15:0/0:0) + Adrenoyl-CoA => Coenzyme A + TG(22:4(7Z,10Z,13Z,16Z)/15:0/22:4(7Z,10Z,13Z,16Z)); catalysed by Diacylglycerol O-acyltransferase 1 (DGAT1)

Linked pathways:
Glycolysis via Dihydroxyacetone phosphate

Proteins:
Glycerol-3-phosphate acyltransferase 1, mitochondrial (GPAM, Q9HCL2); Glycerol-3-phosphate dehydrogenase [NAD(+)], cytoplasmic (GPD1, P21695); 1-acyl-sn-glycerol-3-phosphate acyltransferase alpha (AGPAT1, Q99943); Diacylglycerol O-acyltransferase 1 (DGAT1, O75907); Phosphatidate phosphatase LPIN1 (LPIN1, Q14693)

Metabolites:
Adrenoyl-CoA; Coenzyme A; DG(22:4(7Z,10Z,13Z,16Z)/15:0/0:0); Dihydroxyacetone phosphate; Glycerol 3-phosphate; Hydrogen Ion; LPA(22:4(7Z,10Z,13Z,16Z)/0:0); NAD; NADH; PA(22:4(7Z,10Z,13Z,16Z)/15:0); Pentadecanoyl-CoA; Phosphate; TG(22:4(7Z,10Z,13Z,16Z)/15:0/22:4(7Z,10Z,13Z,16Z)); Water

References:
PMID 18238778, PMID 21873652, PMID 16214399, PMID 8944226, PMID 24549054, PMID 7772607, PMID 14702039, PMID 17974005

Pathway: De Novo Triacylglycerol Biosynthesis TG(22:4(7Z,10Z,13Z,16Z)/15:0/22:4(7Z,10Z,13Z,16Z)) (SMP0025227, PW026102)